One subsystem of Lactobacillus plantarum strain RI-507 (Tjmoutinho/Lactobacillus), a genome-scale metabolic model of Lactiplantibacillus plantarum: 3 reactions and 2 genes.
The model file names no subsystems; reactions are grouped by the subsystem or pathway that their identifiers have in BiGG, VMH, KEGG or MetaCyc, so a group may be only a fragment of its pathway.

- H2O + Benzamide => NH3 + Benzoate in the cytosol. Acylamide aminohydrolase (EC 3.5.1.4), encoded by 1590_._372_._peg_._688.
- H2O + DNTP <=> H+ + PNP + DETP in the cytosol. rxn03721 (EC 3.1.8.1), encoded by 1590_._372_._peg_._678.
- H2O + Paraoxon <=> H+ + PNP + Diethylphosphoric acid in the cytosol. rxn03837 (EC 3.1.8.1), encoded by 1590_._372_._peg_._678.

Genes: 1590_._372_._peg_._688, 1590_._372_._peg_._678

Subsystem: Aminobenzoate degradation